One subsystem of SRR9206468.asm1 (Gibbons-Lab/2021_microbiome_course_data), a genome-scale metabolic model of an organism or community that the file does not name: 14 reactions and 7 genes.
The model file names no subsystems; reactions are grouped by the subsystem or pathway that their identifiers have in BiGG, VMH, KEGG or MetaCyc, so a group may be only a fragment of its pathway.

1. Ampicilin  transport out via proton antiport TtgABC system  cytoplasmexternal
   Ampicillin [cytosol] + H+ [periplasm] -> Ampicillin [extracellular space] + H+ [cytosol]
   Genes: k141_135_8 or (k141_14_245 and k141_87_31 and k141_94_70)

2. Ampicilin  transport out via proton antiport TtgABC system  periplasmexternal
   Ampicillin [periplasm] + H+ [periplasm] -> Ampicillin [extracellular space] + H+ [cytosol]
   Genes: k141_135_8 or (k141_14_245 and k141_87_31 and k141_94_70)

3. Chloramphenicol extrusion
   Chloramphenicol [cytosol] + H+ [periplasm] -> Chloramphenicol [extracellular space] + H+ [cytosol]
   Genes: k141_135_8 or (k141_14_245 and k141_87_31 and k141_94_70)

4. Formaldehyde extrusion pump
   Formaldehyde [cytosol] + H+ [periplasm] -> Formaldehyde [extracellular space] + H+ [cytosol]
   Genes: k141_87_29 and k141_87_30 and k141_87_31

5. Formaldehyde extrusion  pp
   Formaldehyde [cytosol] + H+ [periplasm] -> Formaldehyde [periplasm] + H+ [cytosol]
   Genes: k141_92_17

6. Indole transport out via proton antiport  cytosolexternal
   H+ [periplasm] + Indole [cytosol] -> H+ [cytosol] + Indole [extracellular space]
   Genes: k141_135_8 or (k141_14_245 and k141_87_31 and k141_94_70)

7. Indole transport out via proton antiport  periplasmexternal
   H+ [periplasm] + Indole [periplasm] -> H+ [cytosol] + Indole [extracellular space]
   Genes: k141_135_8 or (k141_14_245 and k141_87_31 and k141_94_70)

8. M xylene  transport out via proton antiport  cytosolexternal
   H+ [periplasm] + M-Xylene [cytosol] -> H+ [cytosol] + M-Xylene [extracellular space]
   Genes: k141_135_8 or (k141_14_245 and k141_87_31 and k141_94_70)

9. M xylene transport out via proton antiport  periplasmexternal
   H+ [periplasm] + M-Xylene [periplasm] -> H+ [cytosol] + M-Xylene [extracellular space]
   Genes: k141_135_8 or (k141_14_245 and k141_87_31 and k141_94_70)

10. P xylene  transport out via proton antiport  cytosolexternal
   H+ [periplasm] + P-methyltoluene [cytosol] -> H+ [cytosol] + P-methyltoluene [extracellular space]
   Genes: k141_135_8 or (k141_14_245 and k141_87_31 and k141_94_70)

11. P xylene transport out via proton antiport  periplasmexternal
   H+ [periplasm] + P-methyltoluene [periplasm] -> H+ [cytosol] + P-methyltoluene [extracellular space]
   Genes: k141_135_8 or (k141_14_245 and k141_87_31 and k141_94_70)

12. Toluene  transport out via proton antiport  cytosolexternal
   H+ [periplasm] + Toluene [cytosol] -> H+ [cytosol] + Toluene [extracellular space]
   Genes: k141_135_8 or (k141_14_245 and k141_87_31 and k141_94_70)

13. Toluene transport out via proton antiport  periplasmexternal
   H+ [periplasm] + Toluene [periplasm] -> H+ [cytosol] + Toluene [extracellular space]
   Genes: k141_135_8 or (k141_14_245 and k141_87_31 and k141_94_70)

14. Tetracycline transport via TtgABC  system
   H+ [periplasm] + Tetracycline [cytosol] -> H+ [cytosol] + Tetracycline [extracellular space]
   Genes: k141_135_8 or (k141_14_245 and k141_87_31 and k141_94_70)

Subsystem: Transport, solvent extrusion